# Glycerolipid metabolism - Dickeya fangzhongdai ND14b
KEGG pathway ced00561
Organism: Dickeya fangzhongdai ND14b (Prokaryotes > Bacteria > Enterobacteria > Dickeya)
The steps and any description are KEGG's general ones. This genome's genes are matched to them by orthology.
Class: Metabolism > Lipid metabolism

Reactions
sn-Glycerol 3-phosphate => 1-Acyl-sn-glycerol 3-phosphate. sn-Glycerol 3-phosphate + Acyl-CoA <=> 1-Acyl-sn-glycerol 3-phosphate + CoA (R00851, EC 2.3.1.15). Catalysed by glycerol-3-phosphate O-acyltransferase: LH89_09460.
1-Acyl-sn-glycerol 3-phosphate => Phosphatidate. Phosphatidate + CoA <=> 1-Acyl-sn-glycerol 3-phosphate + Acyl-CoA (R02241, EC 2.3.1.51). Catalysed by 1-acyl-sn-glycerol-3-phosphate acyltransferase: LH89_10425.
Glycerol => sn-Glycerol 3-phosphate. ATP + Glycerol <=> ADP + sn-Glycerol 3-phosphate (R00847, EC 2.7.1.30). Catalysed by glycerol kinase: glpK (LH89_13585).
Acyl phosphate + sn-Glycerol 3-phosphate => 1-Acyl-sn-glycerol 3-phosphate. Acyl phosphate + sn-Glycerol 3-phosphate <=> 1-Acyl-sn-glycerol 3-phosphate + Orthophosphate (R12241, EC 2.3.1.275). Catalysed by acyl phosphate:glycerol-3-phosphate acyltransferase: LH89_16950.
1,2-Diacyl-sn-glycerol => Phosphatidate. ATP + 1,2-Diacyl-sn-glycerol <=> ADP + Phosphatidate (R02240, EC 2.7.1.107). Catalysed by diacylglycerol kinase (ATP): LH89_09455.
Digalactosyl-diacylglycerol => 1,2-Diacyl-3-beta-D-galactosyl-sn-glycerol. Digalactosyl-diacylglycerol + H2O <=> 1,2-Diacyl-3-beta-D-galactosyl-sn-glycerol + D-Galactose (R04470, EC 3.2.1.22). Catalysed by alpha-galactosidase: LH89_04290.
D-Glycerate => 2-Phospho-D-glycerate. D-Glycerate + ATP <=> 2-Phospho-D-glycerate + ADP (R08572, EC 2.7.1.165). Catalysed by glycerate 2-kinase: LH89_17055.
Glycerol <=> D-Glyceraldehyde. Glycerol + NADP+ <=> D-Glyceraldehyde + NADPH + H+ (R01041, EC 1.1.1.2). Catalysed by alcohol dehydrogenase (NADP+): LH89_00295, LH89_10855.
Acyl-[acyl-carrier protein] => Acyl phosphate. Acyl-[acyl-carrier protein] + Orthophosphate <=> Acyl phosphate + Acyl-carrier protein (R12240, EC 2.3.1.274). Catalysed by phosphate acyltransferase: LH89_21105.

Compounds on the reference map, across all species
UDP-glucose; Acyl-CoA; sn-Glycerol 3-phosphate; D-Glucose 1-phosphate; Glycerone phosphate; Glycerol; Fatty acid; Acyl-[acyl-carrier protein]; Glycerone; 3-Phospho-D-glycerate; D-Glycerate; Phosphatidate; Triacylglycerol; D-Glyceraldehyde; 2-Phospho-D-glycerate; 1,2-Diacyl-sn-glycerol; 1-Acyl-sn-glycerol 3-phosphate; 3-Hydroxypropanal; 1-Acylglycerol; Acyl phosphate; Propane-1,3-diol; 1,2-Diacyl-3-beta-D-galactosyl-sn-glycerol; 3-D-Glucosyl-1,2-diacylglycerol; 2-Acyl-3-O-(beta-D-galactosyl)-sn-glycerol; 1,2-Diacyl-3-[3-(alpha-D-N-acetylneuraminyl)-beta-D-galactosyl]-sn-glycerol; 3-beta-D-Galactosyl-sn-glycerol; Digalactosyl-diacylglycerol; Acyl1-monogalactosyl-diacylglycerol; Diglucosyldiacylglycerol; Glycerophosphoglycoglycerolipid; Lipoteichoic acid; 1,2-Diacyl-3-alpha-D-glucosyl-sn-glycerol; alpha-Kojibiosyldiacylglycerol; UDP-6-sulfoquinovose; Sulfoquinovosyldiacylglycerol; Glycerophosphoglycoglycerolipid; Lipoteichoic acid; 1,2-Diacyl-3-O-[beta-D-galactosyl-(1->6)-beta-D-galactosyl]-sn-glycerol

Related pathways
Glycolysis / Gluconeogenesis; Fatty acid degradation; Glycerophospholipid metabolism
